One subsystem of AGORA2 Klebsiella pneumoniae subsp pneumoniae KPNIH12, a genome-scale metabolic model of Klebsiella pneumoniae subsp pneumoniae KPNIH12, version 2.01: 15 reactions and 26 genes.
Reactions are grouped by the subsystem they have in other AGORA2 strains.

reaction | equation | compartment | EC | gene rule | PMID
galactose-6-phosphate isomerase | 6-Phospho-D-galactose ⇌ D-Tagatose 6-phosphate | cytoplasm | 5.3.1.26 | KPNIH12_RS16525 or WP_002888357.1 | -
Galactitol-1-phosphate dehydrogenase | Galactitol 1-phosphate + NAD+ ⇌ H+ + NADH + D-Tagatose 6-phosphate | cytoplasm | 1.1.1.251 | WP_002918123.1 or KPNIH12_RS26470 or KPNIH12_RS26470 or WP_002918123.1 | -
galactonate dehydratase | D-Galactonate → 2-Dehydro-3-deoxy-D-galactonate + H2O | cytoplasm | 4.2.1.6 | KPNIH12_RS11070 or KPNIH12_RS11070 | -
2-dehydro-3-deoxygalactonokinase | 2-Dehydro-3-deoxy-D-galactonate + ATP → 2-Dehydro-3-deoxy-D-galactonate 6-phosphate + ADP + H+ | cytoplasm | 2.7.1.58 | KPNIH12_RS05255 or KPNIH12_RS11080 | -
2-dehydro-3-deoxy-6-phosphogalactonate aldolase | 2-Dehydro-3-deoxy-D-galactonate 6-phosphate ⇌ Glyceraldehyde 3-phosphate + Pyruvate | cytoplasm | 4.1.2.21 | KPNIH12_RS11075 or KPNIH12_RS05260 or KPNIH12_RS26920 | -
Tagatose-bisphosphate aldolase | D-Tagatose 1,6-biphosphate ⇌ Dihydroxyacetone phosphate + Glyceraldehyde 3-phosphate | cytoplasm | 4.1.2.40 | KPNIH12_RS10030 | -
galactitol-1-phosphate:NAD+ oxidoreductase | Galactitol 1-phosphate + NAD+ ⇌ L-Tagatose 6-phosphate + NADH | cytoplasm | - | WP_002918123.1 or KPNIH12_RS26470 | -
3-Ketolactose galactohydrolase | 3-Ketolactose + H2O ⇌ 3-Keto-beta-D-galactose + beta D-glucose | cytoplasm | - | KPNIH12_RS14555 or KPNIH12_RS04010 or KPNIH12_RS23750 or WP_002892001.1 | -
b-galactosidase | H2O + Lactose → D-Galactose + D-glucose | cytoplasm | 3.2.1.23 | KPNIH12_RS14555 or KPNIH12_RS04010 or KPNIH12_RS23750 or WP_002892001.1 or WP_002892001.1 or KPNIH12_RS23750 or KPNIH12_RS04010 or KPNIH12_RS14555 | -
Galactokinase | ATP + D-Galactose → ADP + D-galactopyranose 1-phosphate + H+ | cytoplasm | 2.7.1.6 | WP_002895144.1 or KPNIH12_RS19220 | -
Galactose-1-Phosphate Uridylyltransferase | D-galactopyranose 1-phosphate + H+ + UTP ⇌ Diphosphate + UDP-D-galactose(2-) | cytoplasm | 2.7.7.10, 2.7.7.64 | KPNIH12_RS19225 or WP_002895147.1 | -
UDPglucose 4-Epimerase | UDPglucose ⇌ UDP-D-galactose(2-) | cytoplasm | 5.1.3.2 | KPNIH12_RS19230 or WP_002895150.1 | -
UDPglucose-Hexose-1-Phosphate Uridylyltransferase | D-galactopyranose 1-phosphate + UDPglucose ⇌ D-Glucose 1-phosphate + UDP-D-galactose(2-) | cytoplasm | 2.7.7.12 | - | -
UTP-Glucose-1-Phosphate Uridylyltransferase | D-Glucose 1-phosphate + H+ + UTP ⇌ Diphosphate + UDPglucose | cytoplasm | 2.7.7.9 | WP_002910105.1 or KPNIH12_RS15990 or KPNIH12_RS15105 | -
1,4-Lactone hydroxyacylhydrolase | 1,4-Lactone + H2O ⇌ 4-Hydroxyacid + H+ | cytoplasm | - | WP_002910438.1 or WP_002889433.1 | -

Subsystem: Galactose metabolism